# Cardiolipin Biosynthesis CL(i-12:0/16:0/i-21:0/a-25:0) (SMP0686429)

Organism: Rattus norvegicus
Category: Metabolite Pathway / Metabolic
Propagated by homology from SMP0235372

## Description
Cardiolipin (CL) is an important component of the inner mitochondrial membrane where it constitutes about 20% of the total lipid composition. It is essential for the optimal function of numerous enzymes that are involved in mitochondrial energy metabolism (Wikipedia). Cardiolipin biosynthesis occurs mainly in the mitochondria, but there also exists an alternative synthesis route for CDP-diacylglycerol that takes place in the endoplasmic reticulum. This second route may supplement this pathway. All membrane-localized enzymes are coloured dark green in the image. First, dihydroxyacetone phosphate (or glycerone phosphate) from glycolysis is used by the cytosolic enzyme glycerol-3-phosphate dehydrogenase [NAD(+)] to synthesize sn-glycerol 3-phosphate. Second, the mitochondrial outer membrane enzyme glycerol-3-phosphate acyltransferase esterifies an acyl-group to the sn-1 position of sn-glycerol 3-phosphate to form 1-acyl-sn-glycerol 3-phosphate (lysophosphatidic acid or LPA). Third, the enzyme 1-acyl-sn-glycerol-3-phosphate acyltransferase converts LPA into phosphatidic acid (PA or 1,2-diacyl-sn-glycerol 3-phosphate) by esterifying an acyl-group to the sn-2 position of the glycerol backbone. PA is then transferred to the inner mitochondrial membrane to continue cardiolipin synthesis. Fourth, magnesium-dependent phosphatidate cytidylyltransferase catalyzes the conversion of PA into CDP-diacylglycerol. Fifth, CDP-diacylglycerol--glycerol-3-phosphate 3-phosphatidyltransferase synthesizes phosphatidylglycerophosphate (PGP). Sixth, phosphatidylglycerophosphatase and protein-tyrosine phosphatase dephosphorylates PGP to form phosphatidylglycerol (PG). Last, cardiolipin synthase catalyzes the synthesis of cardiolipin by transferring a phosphatidyl group from a second CDP-diacylglycerol to PG. It requires a divalent metal cation cofactor.

## References
PMID 15057822, PMID 22673903, PMID 15489334, PMID 15632090